blankName (saracardoso/Metabolic_Models): Drug metabolism (part 1 of 4)
Organism: Homo sapiens
572 reactions and 55 genes.

reaction | equation | compartment | EC | gene rule | PMID
uptake of 1-OH-midazolam-glucuronide into hepatocytes | 1'-OH-midazolam-glucuronide [extracellular] => 1'-OH-midazolam-glucuronide [cytosol] | several | - | - | 17498391 Closed in the default model.
beta oxidation of 3-S-hydroxy-pravastatin-CoA to tatranor-CoA derivative in hepatocytes, mitochondria | 2 CoA + 2 FAD + 2 H2O + 2 NAD+ + 3'-S-hydroxy-pravastatin-CoA => 2 acetyl-CoA + 2 FADH2 + 2 H+ + 2 NADH + O2 + 3'-S-hydroxy-pravastatin-tetranor-CoA | mitochondria | 1.3.99.-, 4.2.1.17, 1.1.1.211, 2.3.1.16 | ACADVL or HADHA or HADHB | 1680649
3HPVSTETCOAitm | 3'-S-hydroxy-pravastatin-tetranor-CoA [mitochondria] <=> 3'-S-hydroxy-pravastatin-tetranor-CoA [cytosol] | several | - | - | -
3HPVSTETCOAitx | 3'-S-hydroxy-pravastatin-tetranor-CoA [peroxisome] <=> 3'-S-hydroxy-pravastatin-tetranor-CoA [cytosol] | several | - | - | -
3HPVSTEThc | H2O + 3'-S-hydroxy-pravastatin-tetranor-CoA => CoA + H+ + 3'-S-hydroxy-pravastatin-tetranor | cytosol | - | - | -
efflux of 3-S-hydroxy-pravastatin-tetranor into bile | ATP [cytosol] + H2O [cytosol] + 3'-S-hydroxy-pravastatin-tetranor [cytosol] => ADP [cytosol] + H+ [cytosol] + Pi [cytosol] + 3'-S-hydroxy-pravastatin-tetranor [extracellular] | several | - | ABCC2 or ABCB11 or ABCG2 | 16714062, 17177112 Closed in the default model.
exit of 3-S-hydroxy-pravastatin-tetranor into hepatic vein | 3'-S-hydroxy-pravastatin-tetranor [cytosol] <=> 3'-S-hydroxy-pravastatin-tetranor [extracellular] | several | - | - | 1680649, 11192473, 9804052, 16714062, 18563955
formation of 3-methoxy-acetaminophen in hepatocytes | SAM + 3-hydroxy-acetaminophen => H+ + SAH + 3-methoxy-acetaminophen | cytosol | - | - | 6705983, 3936286, 12418493 Closed in the default model.
sulphation of 3-methoxy-acetaminophen in hepatocytes | PAPS + SAH + 3-methoxy-acetaminophen => PAP + SAM + sulphate-conjugate-3-methoxy-acetaminophen | cytosol | - | - | 1026559, 11215692 Closed in the default model.
efflux of sulphate-conjugate-3-methoxy-acetaminophen into hepatic vein | ATP [cytosol] + H2O [cytosol] + sulphate-conjugate-3-methoxy-acetaminophen [cytosol] => ADP [cytosol] + H+ [cytosol] + Pi [cytosol] + sulphate-conjugate-3-methoxy-acetaminophen [extracellular] | several | - | - | 1026559, 11215692 Closed in the default model.
3MEACMPitr | 3-methoxy-acetaminophen [cytosol] => 3-methoxy-acetaminophen [endoplasmic reticulum] | several | - | - | - Closed in the default model.
glucuronidation of 3-methoxy-acetaminophen in hepatocytes | SAH + UDP-glucuronate + 3-methoxy-acetaminophen => SAM + UDP + glucuronide-conjugate of 3-methoxy-acetaminophen | endoplasmic reticulum | 2.4.1.17 | UGT1A6 or UGT1A9 or UGT1A1 | 1026559, 11215692 Closed in the default model.
efflux of 3-OH-acetaminophen into hepatic vein | ATP [cytosol] + H2O [cytosol] + 3-hydroxy-acetaminophen [cytosol] => ADP [cytosol] + H+ [cytosol] + Pi [cytosol] + 3-hydroxy-acetaminophen [extracellular] | several | - | - | 1026559, 11215692 Closed in the default model.
oxidation of 3-alpha-iso-pravastatin to 5,6-epoxy-3-alpha-iso-pravastatin in hepatocytes | H+ + NADPH + O2 + 3-alpha-iso-pravastatin => H2O + NADP+ + 5,6-epoxy-3-alpha-iso-pravastatin | endoplasmic reticulum | 1.14.13.- | CYP3A4 | 9929499, 1680649, 9804052, 11192474 Closed in the default model.
56EPPVSitr | 5,6-epoxy-3-alpha-iso-pravastatin [endoplasmic reticulum] => 5,6-epoxy-3-alpha-iso-pravastatin [cytosol] | several | - | - | - Closed in the default model.
efflux of 5,6-epoxy-3-alpha-iso-pravastatin into bile | ATP [cytosol] + H2O [cytosol] + 5,6-epoxy-3-alpha-iso-pravastatin [cytosol] => ADP [cytosol] + H+ [cytosol] + Pi [cytosol] + 5,6-epoxy-3-alpha-iso-pravastatin [extracellular] | several | - | ABCC2 or ABCB11 or ABCG2 | 16714062, 17177112 Closed in the default model.
exit of 5,6-epoxy-3-alpha-iso-pravastatin into hepatic vein | 5,6-epoxy-3-alpha-iso-pravastatin [cytosol] => 5,6-epoxy-3-alpha-iso-pravastatin [extracellular] | several | - | - | 1680649, 11192473, 9804052, 16714062, 18563955 Closed in the default model.
exit of 5-hydroxy-fluvastatin-glucuronide into hepatic vein for excretion in urine | 5-hydroxy-fluvastatin-glucuronide [cytosol] => 5-hydroxy-fluvastatin-glucuronide [extracellular] | several | - | - | 8104114, 11368292 Closed in the default model.
conversion of 6-beta-carboxy simvastatin lactone to acid form | H2O + 6'-beta-carboxy-simvastatin-lactone form => H+ + 6'-beta-carboxy-simvastatin-acid form | cytosol | 3.1.1.2 | PON3 | 1976071, 9321523 Closed in the default model.
efflux of 6-beta-carboxy-simvastatin-acid form into bile | ATP [cytosol] + H2O [cytosol] + 6'-beta-carboxy-simvastatin-acid form [cytosol] => ADP [cytosol] + H+ [cytosol] + Pi [cytosol] + 6'-beta-carboxy-simvastatin-acid form [extracellular] | several | - | - | - Closed in the default model.
uptake of 6-beta-hydroxy-lovastatin by hepatocytes | 6'-beta-hydroxy-lovastatin lactone form [extracellular] => 6'-beta-hydroxy-lovastatin lactone form [cytosol] | several | - | - | 16714062, 19785645 Closed in the default model.
conversion of lactone form of 6-beta-hydroxy-lovastatin to acid form | H2O + 6'-beta-hydroxy-lovastatin lactone form => H+ + 6'-beta-hydroxy-lovastatin-acid form | cytosol | 3.1.1.2 | PON3 | 7905377 Closed in the default model.
acid catalyzed rearrangement of 6-beta-hydroxy-lovastatin-acid form | 6'-beta-hydroxy-lovastatin-acid form => 3'-hydroxy-iso-delta-4',5'-hydroxy acid form of lovastatin | cytosol | - | - | 7905377 Closed in the default model.
release of 3-hydroxy-iso-delta-4,5-hydroxy acid form of lovastatin into bile | ATP [cytosol] + H2O [cytosol] + 3'-hydroxy-iso-delta-4',5'-hydroxy acid form of lovastatin [cytosol] => ADP [cytosol] + H+ [cytosol] + Pi [cytosol] + 3'-hydroxy-iso-delta-4',5'-hydroxy acid form of lovastatin [extracellular] | several | - | ABCB1 | - Closed in the default model.
conversion of 6-beta-hydroxy-methyl simvastatin lactone to acid form | H2O + 6'-beta-hydroxy-methyl-simvastatin-lactone form => H+ + 6'-beta-hydroxy-methyl-simvastatin-acid form | cytosol | 3.1.1.2 | PON3 | 1976071, 9321523 Closed in the default model.
efflux of 6-beta-hydroxy-methyl-simvastatin-acid into bile | ATP [cytosol] + H2O [cytosol] + 6'-beta-hydroxy-methyl-simvastatin-acid form [cytosol] => ADP [cytosol] + H+ [cytosol] + Pi [cytosol] + 6'-beta-hydroxy-methyl-simvastatin-acid form [extracellular] | several | - | - | - Closed in the default model.
uptake of 6-exomethylene-lovastatin by hepatocytes | 6'-exomethylene-lovastatin lactone form [extracellular] => 6'-exomethylene-lovastatin lactone form [cytosol] | several | - | - | 16714062, 19785645 Closed in the default model.
conversion of lactone form of 6-exomethylene-lovastatin to acid form | H2O + 6'-exomethylene-lovastatin lactone form => H+ + 6'-exomethylene-lovastatin-acid form | cytosol | 3.1.1.2 | PON3 | 9929499, 15772423, 1929403 Closed in the default model.
release of 6-exomethylene-lovastatin-acid form into bile | ATP [cytosol] + H2O [cytosol] + 6'-exomethylene-lovastatin-acid form [cytosol] => ADP [cytosol] + H+ [cytosol] + Pi [cytosol] + 6'-exomethylene-lovastatin-acid form [extracellular] | several | - | ABCB1 | - Closed in the default model.
exit of 6-hydroxy-fluvastatin-glucuronide into hepatic vein for excretion in urine | 6-hydroxy-fluvastatin-glucuronide [cytosol] => 6-hydroxy-fluvastatin-glucuronide [extracellular] | several | - | - | 8104114, 11368292 Closed in the default model.
efflux of 6-hydroxy-fluvastatin into bile for excretion into faeces | ATP [cytosol] + H2O [cytosol] + 6-hydroxy-fluvastatin [cytosol] => ADP [cytosol] + H+ [cytosol] + Pi [cytosol] + 6-hydroxy-fluvastatin [extracellular] | several | - | - | - Closed in the default model.
oxidation of 3-alpha-iso-pravastatin to 7-hydroxy-3-alpha-iso-pravastatin in hepatocytes | H+ + NADPH + O2 + 3-alpha-iso-pravastatin => H2O + NADP+ + 7-hydroxy-3-alpha-iso-pravastatin | endoplasmic reticulum | 1.14.13.- | CYP3A4 | 9929499, 1680649, 9804052, 11192474 Closed in the default model.
7HPVSitr | 7-hydroxy-3-alpha-iso-pravastatin [endoplasmic reticulum] => 7-hydroxy-3-alpha-iso-pravastatin [cytosol] | several | - | - | - Closed in the default model.
efflux of 7-hydroxy-3-alpha-iso-pravastatin into bile | ATP [cytosol] + H2O [cytosol] + 7-hydroxy-3-alpha-iso-pravastatin [cytosol] => ADP [cytosol] + H+ [cytosol] + Pi [cytosol] + 7-hydroxy-3-alpha-iso-pravastatin [extracellular] | several | - | ABCC2 or ABCB11 or ABCG2 | 16714062, 17177112 Closed in the default model.
exit of 7-hydroxy-3-alpha-iso-pravastatin into hepatic vein | 7-hydroxy-3-alpha-iso-pravastatin [cytosol] => 7-hydroxy-3-alpha-iso-pravastatin [extracellular] | several | - | - | 1680649, 11192473, 9804052, 16714062, 18563955 Closed in the default model.
uptake of allopurinol by the enterocytes | H+ [extracellular] + allopurinol [extracellular] => H+ [cytosol] + allopurinol [cytosol] | several | - | SLC28A3 | 17655371 Closed in the default model.
oxidation of allopurinol to oxypurinol in hepatocytes | H2O + O2 + allopurinol => H2O2 + oxypurinol | cytosol | 1.17.3.2, 1.2.3.1 | AOX1 or XDH | 17655371
conjugation of oxypurinol to oxypurinol-1-riboside | oxypurinol + udp-ribose => H+ + UDP + oxypurinol-1-riboside | cytosol | - | - | 17655371 Closed in the default model.
release of oxypurinol-1-riboside into hepatic vein | oxypurinol-1-riboside [cytosol] => oxypurinol-1-riboside [extracellular] | several | - | - | 17655371 Closed in the default model.
conjugation of oxypurinol to oxypurinol-7-riboside | oxypurinol + udp-ribose => H+ + UDP + oxypurinol-7-riboside | cytosol | - | - | 17655371 Closed in the default model.
release of oxypurinol-7-riboside into hepatic vein | oxypurinol-7-riboside [cytosol] => oxypurinol-7-riboside [extracellular] | several | - | - | 17655371 Closed in the default model.
release of oxypurinol into portal blood | H+ [cytosol] + oxypurinol [cytosol] <=> H+ [extracellular] + oxypurinol [extracellular] | several | - | - | 17655371
uptake of oxypurinol by hepatocytes | oxypurinol [extracellular] => oxypurinol [cytosol] | several | - | SLC22A7 | 17655371 Closed in the default model.
uptake of allopurinol by the hepatocytes | allopurinol [extracellular] <=> allopurinol [cytosol] | several | - | SLC22A7 | 17655371
uptake of allopurinol by the enterocytes | Na+ [extracellular] + allopurinol [extracellular] => Na+ [cytosol] + allopurinol [cytosol] | several | - | SLC28A2 or SLC28A1 or SLC28A3 | 14625347, 17722647 Closed in the default model.
efflux of AM1Ac-cyclosporine into hepatic vein | AM1Ac (cyclosporine) [cytosol] => AM1Ac (cyclosporine) [extracellular] | several | - | - | 1788988, 8361996, 8595701, 3276417 Closed in the default model.
efflux of AM1c-glucuronide into bile | ATP [cytosol] + H2O [cytosol] + AM1c-glucuronide (cyclosporine) [cytosol] => ADP [cytosol] + H+ [cytosol] + Pi [cytosol] + AM1c-glucuronide (cyclosporine) [extracellular] | several | - | - | 8361996, 8595701, 3276417, 1788988 Closed in the default model.
release of S-carboxy ibuprofen glucuronide into hepatic vein | S-carboxy ibuprofen glucuronide [cytosol] => S-carboxy ibuprofen glucuronide [extracellular] | several | - | - | 9515184 Closed in the default model.
de-lactonization of cerivastatin-M31 to cerivastatin-M23 in hepatocytes | H+ + H2O + SAH + cerivastatin-M31 => SAM + cerivastatin-M23 | cytosol | - | - | 9172950, 11950779, 15801541 Closed in the default model.
efflux of cerivastatin-M23 into bile | ATP [cytosol] + H2O [cytosol] + cerivastatin-M23 [cytosol] => ADP [cytosol] + H+ [cytosol] + Pi [cytosol] + cerivastatin-M23 [extracellular] | several | - | ABCG2 | -
exit of cerivastatin-M23 into hepatic vein | cerivastatin-M23 [cytosol] <=> cerivastatin-M23 [extracellular] | several | - | - | 10976657
exit of deoxy-fluvastatin-dinor into hepatic vein for excretion in urine | deoxy-fluvastatin-dinor [cytosol] <=> deoxy-fluvastatin-dinor [extracellular] | several | - | - | 8104114, 11368292
efflux of N-desisopropyl-fluvastatin into bile for excretion into faeces | ATP [cytosol] + H2O [cytosol] + N-desisopropyl-fluvastatin [cytosol] => ADP [cytosol] + H+ [cytosol] + Pi [cytosol] + N-desisopropyl-fluvastatin [extracellular] | several | - | - | - Closed in the default model.
efflux of 31-O-Desmethyl,19-Hydroxy,37, 39-Epoxy-tacrolimus into bile | ATP [cytosol] + H2O [cytosol] + 31-O-Desmethyl,19-Hydroxy,37, 39-Epoxy-tacrolimus [cytosol] => ADP [cytosol] + H+ [cytosol] + Pi [cytosol] + 31-O-Desmethyl,19-Hydroxy,37, 39-Epoxy-tacrolimus [extracellular] | several | - | - | 10348790, 17965516, 12190331, 7534100 Closed in the default model.
exit of 31-O-Desmethyl,19-Hydroxy,37, 39-Epoxy-tacrolimus into hepatic vein | 31-O-Desmethyl,19-Hydroxy,37, 39-Epoxy-tacrolimus [cytosol] => 31-O-Desmethyl,19-Hydroxy,37, 39-Epoxy-tacrolimus [extracellular] | several | - | - | 10348790, 17965516, 12190331, 7534100 Closed in the default model.
exit of des-isopropyl-dihydro-fluvastatin-tetranor-glucuronide into hepatic vein for excretion in urine | des-isopropyl-dihydro-fluvastatin-tetranor-glucuronide [cytosol] => des-isopropyl-dihydro-fluvastatin-tetranor-glucuronide [extracellular] | several | - | - | 8104114, 11368292 Closed in the default model.
exit of des-isopropyl-dihydro-fluvastatin-tetranor into hepatic vein for excretion in urine | des-isopropyl-dihydro-fluvastatin-tetranor [cytosol] => des-isopropyl-dihydro-fluvastatin-tetranor [extracellular] | several | - | - | 8104114, 11368292 Closed in the default model.
efflux of glucuronide-conjugate of 3-methoxy-acetaminophen into hepatic vein | ATP [cytosol] + H2O [cytosol] + glucuronide-conjugate of 3-methoxy-acetaminophen [cytosol] => ADP [cytosol] + H+ [cytosol] + Pi [cytosol] + glucuronide-conjugate of 3-methoxy-acetaminophen [extracellular] | several | - | - | 1026559, 11215692 Closed in the default model.
efflux of glucuronide-thiomethyl-acetaminophen conjugate into hepatic vein | ATP [cytosol] + H2O [cytosol] + glucuronide-thiomethyl-acetaminophen conjugate [cytosol] => ADP [cytosol] + H+ [cytosol] + Pi [cytosol] + glucuronide-thiomethyl-acetaminophen conjugate [extracellular] | several | - | - | 1026559, 11215692 Closed in the default model.
uptake of ibuprofen-R into hepatocytes | urate [cytosol] + ibuprofen-R [extracellular] => urate [extracellular] + ibuprofen-R [cytosol] | several | - | - | 9918568, 21389119, 10462545, 18309312, 12883891 Closed in the default model.
uptake of ibuprofen-S into hepatocytes | urate [cytosol] + ibuprofen-S [extracellular] <=> urate [extracellular] + ibuprofen-S [cytosol] | several | - | - | 9918568, 21389119, 10462545, 18309312, 12883891
biliary excretion of ibuprofen from hepatocytes | ATP [cytosol] + H2O [cytosol] + ibuprofen-S [cytosol] => ADP [cytosol] + H+ [cytosol] + Pi [cytosol] + ibuprofen-S [extracellular] | several | - | - | 20032540 Closed in the default model.
passive diffusion of ibuprofen_S | ibuprofen-S [extracellular] => ibuprofen-S [cytosol] | several | - | - | 20726987 Closed in the default model.
IBUP_Sitr | ibuprofen-S [cytosol] => ibuprofen-S [endoplasmic reticulum] | several | - | - | - Closed in the default model.
glucuronidation of ibuprofen in hepatocytes | UDP-glucuronate + ibuprofen-S => UDP + ibuprofen acyl glucuronide | endoplasmic reticulum | 2.4.1.17 | UGT2B7 or UGT1A9 or UGT1A3 | 21862693, 11154740, 10836148, 20926620 Closed in the default model.
IBUPGLUCitr | ibuprofen acyl glucuronide [endoplasmic reticulum] => ibuprofen acyl glucuronide [cytosol] | several | - | - | - Closed in the default model.
release of iboprofen acyl glucuronides into the portal blood | ATP [cytosol] + H2O [cytosol] + ibuprofen acyl glucuronide [cytosol] => ADP [cytosol] + H+ [cytosol] + Pi [cytosol] + ibuprofen acyl glucuronide [extracellular] | several | - | - | 19889793 Closed in the default model.
uptake of ibuprofen acyl glucuronide into hepatocytes | ibuprofen acyl glucuronide [extracellular] => ibuprofen acyl glucuronide [cytosol] | several | - | - | - Closed in the default model.
oxidation of S-ibuprofen to 1-hydroxy ibuprofen | H+ + NADPH + O2 + ibuprofen-S => H2O + NADP+ + 1-hydroxy S-ibuprofen | endoplasmic reticulum | 1.14.13.- | CYP2C9 | 12296989 Closed in the default model.
glucuronidation of 1-hydroxy ibuprofen | UDP-glucuronate + 1-hydroxy S-ibuprofen => UDP + 1-hydroxy S-ibuprofen-glucuronide | endoplasmic reticulum | 2.4.1.17 | UGT2B7 or UGT1A9 or UGT1A3 | 9515184 Closed in the default model.
1HIBUPGLUitr | 1-hydroxy S-ibuprofen-glucuronide [endoplasmic reticulum] => 1-hydroxy S-ibuprofen-glucuronide [cytosol] | several | - | - | - Closed in the default model.
release of 1-hydroxy S-ibuprofen-glucuronide into hepatic vein | 1-hydroxy S-ibuprofen-glucuronide [cytosol] => 1-hydroxy S-ibuprofen-glucuronide [extracellular] | several | - | - | 9515184 Closed in the default model.
1HIBUP_Sitr | 1-hydroxy S-ibuprofen [endoplasmic reticulum] => 1-hydroxy S-ibuprofen [cytosol] | several | - | - | - Closed in the default model.
release of 1-hydroxy-ibuprofen into hepatic vein | 1-hydroxy S-ibuprofen [cytosol] => 1-hydroxy S-ibuprofen [extracellular] | several | - | - | 9515184 Closed in the default model.
oxidation of S-ibuprofen to 2-hydroxy-ibuprofen in heaptocytes | H+ + NADPH + O2 + ibuprofen-S => H2O + NADP+ + 2-hydroxy-S-ibuprofen | endoplasmic reticulum | 1.14.13.-, 1.14.14.1 | CYP2C9 or CYP2C8 or CYP3A4 or CYP2C19 | 9296349, 12296989, 18787056 Closed in the default model.
glucuronidation of S-2-hydroxy ibuprofen | UDP-glucuronate + 2-hydroxy-S-ibuprofen => UDP + 2-hydroxy S-ibuprofen-glucuronide | endoplasmic reticulum | 2.4.1.17 | UGT2B7 or UGT1A9 or UGT1A3 | 9515184 Closed in the default model.
2HIBUPGLUC_Sitr | 2-hydroxy S-ibuprofen-glucuronide [endoplasmic reticulum] => 2-hydroxy S-ibuprofen-glucuronide [cytosol] | several | - | - | - Closed in the default model.
release of 2-hydroxy S-ibuprofen-glucuronide into hepatic vein | 2-hydroxy S-ibuprofen-glucuronide [cytosol] => 2-hydroxy S-ibuprofen-glucuronide [extracellular] | several | - | - | 9515184 Closed in the default model.
2HIBUP_Sitr | 2-hydroxy-S-ibuprofen [endoplasmic reticulum] => 2-hydroxy-S-ibuprofen [cytosol] | several | - | - | - Closed in the default model.
release of S-2-hydroxy-ibuprofen into hepatic vein | 2-hydroxy-S-ibuprofen [cytosol] => 2-hydroxy-S-ibuprofen [extracellular] | several | - | - | 9515184 Closed in the default model.
oxidation of S-ibuprofen to 3-hydroxy-ibuprofen in heaptocytes | H+ + NADPH + O2 + ibuprofen-S => H2O + NADP+ + 3-hydroxy S-ibuprofen | endoplasmic reticulum | 1.14.13.-, 1.14.14.1 | CYP2C9 or CYP2C8 or CYP3A4 or CYP2C19 | 9296349, 18787056 Closed in the default model.
glucuronidation of S-3-hydroxy ibuprofen | UDP-glucuronate + 3-hydroxy S-ibuprofen => UDP + 3-hydroxy S-ibuprofen-glucuronide | endoplasmic reticulum | 2.4.1.17 | UGT2B7 or UGT1A9 or UGT1A3 | 9515184 Closed in the default model.
3HIBUPGLUC_Sitr | 3-hydroxy S-ibuprofen-glucuronide [endoplasmic reticulum] => 3-hydroxy S-ibuprofen-glucuronide [cytosol] | several | - | - | - Closed in the default model.
release of 3-hydroxy S-ibuprofen-glucuronide into hepatic vein | 3-hydroxy S-ibuprofen-glucuronide [cytosol] => 3-hydroxy S-ibuprofen-glucuronide [extracellular] | several | - | - | 9515184 Closed in the default model.
3HIBUP_Sitr | 3-hydroxy S-ibuprofen [endoplasmic reticulum] => 3-hydroxy S-ibuprofen [cytosol] | several | - | - | - Closed in the default model.
release of S-3-hydroxy-ibuprofen into hepatic vein | 3-hydroxy S-ibuprofen [cytosol] => 3-hydroxy S-ibuprofen [extracellular] | several | - | - | 9515184 Closed in the default model.
oxidation of S-3-hydroxy ibuprofen to S-carboxy ibuprofen | O2 + 3-hydroxy S-ibuprofen => H+ + H2O + S-carboxy ibuprofen | cytosol | 1.14.13.- | CYP2C9 | 9515184, 12296989, 9296349 Closed in the default model.
release of S-carboxy ibuprofen into hepatic vein | S-carboxy ibuprofen [cytosol] => S-carboxy ibuprofen [extracellular] | several | - | - | 9515184 Closed in the default model.
CARIBUP_Sitr | S-carboxy ibuprofen [cytosol] => S-carboxy ibuprofen [endoplasmic reticulum] | several | - | - | - Closed in the default model.
glucuronidation of S-carboxy ibuprofen | UDP-glucuronate + S-carboxy ibuprofen => UDP + S-carboxy ibuprofen glucuronide | endoplasmic reticulum | 2.4.1.17 | UGT2B7 or UGT1A9 or UGT1A3 | 9515184 Closed in the default model.
thioesterification of ibuprofen_R in hepatocytes | ATP + CoA + ibuprofen-R => AMP + PPi + ibuprofen-CoA-R form | cytosol | 6.2.1.3 | ACSL1 | 10725307, 1859831, 8381432, 18988084
chiral conversion of R to S form of iburpofen in hepatocytes | ibuprofen-CoA-R form <=> ibuprofen-CoA-S form | cytosol | 5.1.99.4 | AMACR | 8381432, 19949916
hydrolysis of ibuprofen-CoA in hepatocytes | H2O + ibuprofen-CoA-S form => CoA + H+ + ibuprofen-S | cytosol | 3.1.2.2, 3.1.2.27, 3.1.2.- | ACOT8 or ACOT2 or ACOT11 or ACOT4 | 9299485
taurine conjugation of S-ibuprofen | taurine + ibuprofen-CoA-S form => CoA + H+ + taurine conjugate of S-ibuprofen | cytosol | - | - | - Closed in the default model.
release of taurine conjugate of S-ibuprofen into hepatic vein | taurine conjugate of S-ibuprofen [cytosol] => taurine conjugate of S-ibuprofen [extracellular] | several | - | - | 9515184 Closed in the default model.
passive diffusion of ibuprofen_R | ibuprofen-R [extracellular] <=> ibuprofen-R [cytosol] | several | - | - | 20726987
IBUP_Ritr | ibuprofen-R [cytosol] => ibuprofen-R [endoplasmic reticulum] | several | - | - | - Closed in the default model.
oxidation of R-ibuprofen to 2-hydroxy-ibuprofen in heaptocytes | H+ + NADPH + O2 + ibuprofen-R => H2O + NADP+ + 2-hydroxy-R-ibuprofen | endoplasmic reticulum | 1.14.13.-, 1.14.14.1 | CYP2C9 or CYP2C8 or CYP3A4 or CYP2C19 | 9296349, 18787056 Closed in the default model.
2HIBUP_Ritr | 2-hydroxy-R-ibuprofen [endoplasmic reticulum] => 2-hydroxy-R-ibuprofen [cytosol] | several | - | - | - Closed in the default model.
release of R-2-hydroxy-ibuprofen into hepatic vein | 2-hydroxy-R-ibuprofen [cytosol] => 2-hydroxy-R-ibuprofen [extracellular] | several | - | - | 9515184 Closed in the default model.
oxidation of R-ibuprofen to 3-hydroxy-ibuprofen in heaptocytes | H+ + NADPH + O2 + ibuprofen-R => H2O + NADP+ + 3-hydroxy R-ibuprofen | endoplasmic reticulum | 1.14.13.-, 1.14.14.1 | CYP2C9 or CYP2C8 or CYP3A4 or CYP2C19 | 9296349, 18787056 Closed in the default model.
3HIBUP_Ritr | 3-hydroxy R-ibuprofen [endoplasmic reticulum] => 3-hydroxy R-ibuprofen [cytosol] | several | - | - | - Closed in the default model.
release of R-3-hydroxy-ibuprofen into hepatic vein | 3-hydroxy R-ibuprofen [cytosol] => 3-hydroxy R-ibuprofen [extracellular] | several | - | - | 9515184 Closed in the default model.
oxidation of R-3-hydroxy ibuprofen to R-carboxy ibuprofen | O2 + 3-hydroxy R-ibuprofen => H+ + H2O + R-carboxy ibuprofen | cytosol | 1.14.13.- | CYP2C9 | 9515184, 12296989, 9296349 Closed in the default model.
release of R-carboxy ibuprofen into hepatic vein | R-carboxy ibuprofen [cytosol] => R-carboxy ibuprofen [extracellular] | several | - | - | 9515184 Closed in the default model.
uptake of Losartan-E3174 into hepatocytes via diffusion | Losartan-E3174/ losartan-M6 [extracellular] => Losartan-E3174/ losartan-M6 [cytosol] | several | - | - | 16029066 Closed in the default model.
efflux of Losartan-N1-glucuronide into hepatic vein | Losartan-N1-glucuronide [cytosol] => Losartan-N1-glucuronide [extracellular] | several | - | - | 9918907, 16029066, 9518174, 1352222 Closed in the default model.
efflux of Losartan-M1 into hepatic vein | Losartan-M1 [cytosol] => Losartan-M1 [extracellular] | several | - | - | 9918907, 16029066, 9518174, 1352222 Closed in the default model.
efflux of Losartan-M2 into hepatic vein | Losartan-M2 [cytosol] => Losartan-M2 [extracellular] | several | - | - | 9918907, 16029066, 9518174, 1352222 Closed in the default model.
efflux of Losartan-M4 (glucuronide derivative) into hepatic vein | Losartan-M4 (glucuronide derivative) [cytosol] => Losartan-M4 (glucuronide derivative) [extracellular] | several | - | - | 9918907, 16029066, 9518174, 1352222 Closed in the default model.
efflux of Losartan-M5 into hepatic vein | Losartan-M5 [cytosol] => Losartan-M5 [extracellular] | several | - | - | 9918907, 16029066, 9518174, 1352222 Closed in the default model.
uptake of Losartan-N2-glucuronide / Losartan-M7 into hepatocytes via diffusion | Losartan-N2-glucuronide / Losartan-M7 [extracellular] => Losartan-N2-glucuronide / Losartan-M7 [cytosol] | several | - | - | 16029066 Closed in the default model.
efflux of N-desmethyl-rosuvastatin into bile | ATP [cytosol] + H2O [cytosol] + N-desmethyl-rosuvastatin [cytosol] => ADP [cytosol] + H+ [cytosol] + Pi [cytosol] + N-desmethyl-rosuvastatin [extracellular] | several | - | ABCG2 | -
oxidation of nifepine to nitropyridine metabolite in hepatocytes | NADP+ + nifedipine => H+ + NADPH + Nitropyridine metabolite of nifedipine | cytosol | - | - | 3203042, 12814972, 3609112 Closed in the default model.
exit of nitropyridine metabolite of nifedipine into portal vein | Nitropyridine metabolite of nifedipine [cytosol] => Nitropyridine metabolite of nifedipine [extracellular] | several | - | - | 3203042 Closed in the default model.
NFDNPYitr | Nitropyridine metabolite of nifedipine [cytosol] => Nitropyridine metabolite of nifedipine [endoplasmic reticulum] | several | - | - | - Closed in the default model.
demethylation of nitropyridine metabolite of nifedipine in hepatocytes | SAH + Nitropyridine metabolite of nifedipine => SAM + acid metabolite of nifedipine | endoplasmic reticulum | - | - | 3203042, 12814972, 3609112 Closed in the default model.
oxidation of acid metabolite of nifedipine in hepatocytes | H+ + NADPH + O2 + acid metabolite of nifedipine => H2O + NADP+ + hydroxy metabolite of nifedipine | endoplasmic reticulum | 1.14.13.-, 1.14.14.1 | CYP3A5 or CYP3A4 | 3203042, 12814972, 3609112
NFDOHitr | hydroxy metabolite of nifedipine [endoplasmic reticulum] <=> hydroxy metabolite of nifedipine [cytosol] | several | - | - | -
lactonization of hydroxy metabolite of nifedipine in hepatocytes | H+ + hydroxy metabolite of nifedipine => H2O + lactone form of nifedipine | cytosol | - | - | 3203042, 12814972, 3609112 Closed in the default model.
exit of lactone form of nifedipine into portal vein | lactone form of nifedipine [cytosol] => lactone form of nifedipine [extracellular] | several | - | - | 3203042 Closed in the default model.
exit of hydroxy metabolite of nifedipine into portal vein | hydroxy metabolite of nifedipine [cytosol] <=> hydroxy metabolite of nifedipine [extracellular] | several | - | - | 3203042
NFDACitr | acid metabolite of nifedipine [endoplasmic reticulum] <=> acid metabolite of nifedipine [cytosol] | several | - | - | -
exit of acid metabolite of nifedipine into portal vein | acid metabolite of nifedipine [cytosol] <=> acid metabolite of nifedipine [extracellular] | several | - | - | 3203042
efflux of pitavastatin-M3 into bile | ATP [cytosol] + H2O [cytosol] + pitavastatin-M3 [cytosol] => ADP [cytosol] + H+ [cytosol] + Pi [cytosol] + pitavastatin-M3 [extracellular] | several | - | ABCG2 | -
efflux of rosuvastatin-5S-lactone into bile | ATP [cytosol] + H2O [cytosol] + rosuvastatin-5S-lactone [cytosol] => ADP [cytosol] + H+ [cytosol] + Pi [cytosol] + rosuvastatin-5S-lactone [extracellular] | several | - | ABCG2 | -
conversion of lactone to open acid form of rosuvastatin | 2 H2O + rosuvastatin-5S-lactone => 2 H+ + rosuvastatin | cytosol | 3.1.1.81 | PON3 | 14693307, 11256847, 22108655, 11950779, 15801541 Closed in the default model.
efflux of rosuvastatin by BCRP from the enterocytes into lumen | ATP [cytosol] + H2O [cytosol] + rosuvastatin [cytosol] => ADP [cytosol] + H+ [cytosol] + Pi [cytosol] + rosuvastatin [extracellular] | several | - | ABCG2 | -
exit of rosuvastatin into hepatic vein | rosuvastatin [cytosol] <=> rosuvastatin [extracellular] | several | - | - | 11256847, 14693307
uptake of rosuvastatin by enterocytes | HCO3- [cytosol] + rosuvastatin [extracellular] => HCO3- [extracellular] + rosuvastatin [cytosol] | several | - | SLCO1A2 or SLCO2B1 | - Closed in the default model.
uptake of 2-hydroxy-atorvastatin-acid into hepatocytes | HCO3- [cytosol] + 2-hydroxy-atorvastatin-acid / ortho-hydroxy-atorvastatin acid [extracellular] <=> HCO3- [extracellular] + 2-hydroxy-atorvastatin-acid / ortho-hydroxy-atorvastatin acid [cytosol] | several | - | SLCO1B1 or SLCO2B1 | -
uptake of 2-hydroxy-atorvastatin-lactone into hepatocytes | HCO3- [cytosol] + 2-hydroxy-atorvastatin-lactone / ortho-hydroxy-atorvastatin lactone [extracellular] <=> HCO3- [extracellular] + 2-hydroxy-atorvastatin-lactone / ortho-hydroxy-atorvastatin lactone [cytosol] | several | - | SLCO1B1 or SLCO2B1 | -
uptake of 3-alpha-5-beta-dihydroxy pravastatin by hepatocytes | HCO3- [cytosol] + 3'-alpha,5'beta-dihydroxy-pravastatin / 3'-alpha5'beta6'beta-trihydroxy pravastatin [extracellular] <=> HCO3- [extracellular] + 3'-alpha,5'beta-dihydroxy-pravastatin / 3'-alpha5'beta6'beta-trihydroxy pravastatin [cytosol] | several | - | SLCO1B1 or SLCO2B1 | 17177112
uptake of 3-hydroxy pravastatin by hepatocytes | HCO3- [cytosol] + 3'-S-hydroxy-pravastatin [extracellular] <=> HCO3- [extracellular] + 3'-S-hydroxy-pravastatin [cytosol] | several | - | SLCO1B1 or SLCO2B1 | 17177112
uptake of 3-alpha-iso-pravastatin by hepatocytes | HCO3- [cytosol] + 3-alpha-iso-pravastatin [extracellular] <=> HCO3- [extracellular] + 3-alpha-iso-pravastatin [cytosol] | several | - | SLCO1B1 or SLCO2B1 | 17177112
uptake of 4-hydroxy-atorvastatin-acid into hepatocytes | HCO3- [cytosol] + 4-hydroxy-atorvastatin-acid / para-hydroxy-atorvastatin acid [extracellular] <=> HCO3- [extracellular] + 4-hydroxy-atorvastatin-acid / para-hydroxy-atorvastatin acid [cytosol] | several | - | SLCO1B1 or SLCO2B1 | -
uptake of 4-hydroxy-atorvastatin-lactone into hepatocytes | HCO3- [cytosol] + 4-hydroxy-atorvastatin-lactone / para-hydroxy-atorvastatin lactone [extracellular] <=> HCO3- [extracellular] + 4-hydroxy-atorvastatin-lactone / para-hydroxy-atorvastatin lactone [cytosol] | several | - | SLCO1B1 or SLCO2B1 | -
uptake of 6-epi-pravastatin by hepatocytes | HCO3- [cytosol] + 6-epipravastatin [extracellular] <=> HCO3- [extracellular] + 6-epipravastatin [cytosol] | several | - | SLCO1B1 or SLCO2B1 | 17177112
uptake of atorvastatin by enterocytes | HCO3- [cytosol] + atorvastatin-acid [extracellular] <=> HCO3- [extracellular] + atorvastatin-acid [cytosol] | several | - | SLCO2B1 | -
uptake of atorvastatin-lactone into hepatocytes | HCO3- [cytosol] + atorvastatin-lactone [extracellular] <=> HCO3- [extracellular] + atorvastatin-lactone [cytosol] | several | - | SLCO1B1 or SLCO2B1 | -
uptake of fluvastatin by enterocytes | HCO3- [cytosol] + fluvastatin [extracellular] <=> HCO3- [extracellular] + fluvastatin [cytosol] | several | - | SLCO2B1 | -
uptake of pravastatin by enterocytes | HCO3- [cytosol] + pravastatin [extracellular] <=> HCO3- [extracellular] + pravastatin [cytosol] | several | - | SLCO2B1 | 12724351
isomerization of pravastatin to 3-alpha-iso-pravastatin in hepatocytes | pravastatin => 3-alpha-iso-pravastatin | cytosol | - | - | 9929499, 1680649, 11192473, 9804052 Closed in the default model.
efflux of 3-alpha-iso-pravastatin into bile | ATP [cytosol] + H2O [cytosol] + 3-alpha-iso-pravastatin [cytosol] => ADP [cytosol] + H+ [cytosol] + Pi [cytosol] + 3-alpha-iso-pravastatin [extracellular] | several | - | ABCC2 or ABCB11 or ABCG2 | 16714062, 17177112 Closed in the default model.